Latilactobacillus_curvatus_ELA204023__testmultiplegenomes.RAST.fbamodel (TheMEMOLab/SalmonMicrobialGenomeAtlas_SMGA): Galactose metabolism
Organism: Latilactobacillus curvatus
8 reactions and 12 genes.
The model file names no subsystems; reactions are grouped by the subsystem or pathway that their identifiers have in BiGG, VMH, KEGG or MetaCyc, so a group may be only a fragment of its pathway.

reaction | equation | compartment | EC | gene rule | PMID
ATP:D-tagatose-6-phosphate 1-phosphotransferase | ATP + D-Tagatose 6-phosphate <=> ADP + H+ + D-Tagatose 1,6-biphosphate | cytosol_0 | 2.7.1.11, 2.7.1.144, 2.7.1.56 | Latilactobacillus_curvatus_ELA204023__testmultiplegenomes.RAST.CDS.196 | -
UDPglucose 4-epimerase | UDP-glucose <=> UDP-galactose | cytosol_0 | 5.1.3.2 | Latilactobacillus_curvatus_ELA204023__testmultiplegenomes.RAST.CDS.1190 or Latilactobacillus_curvatus_ELA204023__testmultiplegenomes.RAST.CDS.27 or Latilactobacillus_curvatus_ELA204023__testmultiplegenomes.RAST.CDS.1566 or Latilactobacillus_curvatus_ELA204023__testmultiplegenomes.RAST.CDS.1876 | -
UDP-D-galactopyranose furanomutase | UDP-galactose <=> UDP-D-galacto-1,4-furanose | cytosol_0 | 5.4.99.9 | Latilactobacillus_curvatus_ELA204023__testmultiplegenomes.RAST.CDS.1280 or Latilactobacillus_curvatus_ELA204023__testmultiplegenomes.RAST.CDS.183 | -
UDPglucose:alpha-D-galactose-1-phosphate uridylyltransferase | UDP-glucose + D-Galactose 1-phosphate <=> UDP-galactose + Glucose-1-phosphate | cytosol_0 | 2.7.7.12 | Latilactobacillus_curvatus_ELA204023__testmultiplegenomes.RAST.CDS.1870 | -
Protein-N(pai)-phosphohistidine:sugar N(pai)-phosphotransferase | Dulcose + Protein N-pros-phosphohistidine <=> Galactitol 1-phosphate + Protein histidine | cytosol_0 | 2.7.1.69 | Latilactobacillus_curvatus_ELA204023__testmultiplegenomes.RAST.CDS.31 or Latilactobacillus_curvatus_ELA204023__testmultiplegenomes.RAST.CDS.705 or Latilactobacillus_curvatus_ELA204023__testmultiplegenomes.RAST.CDS.705 | -
N-Acetyl-D-galactosamine 6-phosphate amidohydrolase | H2O + N-Acetyl-D-galactosamine 6-phosphate <=> Acetate + D-Galactosamine 6-phosphate | cytosol_0 | 3.5.1.25 | Latilactobacillus_curvatus_ELA204023__testmultiplegenomes.RAST.CDS.1777 | -
ATP:D-galactose 1-phosphotransferase | ATP + Galactose => ADP + H+ + D-Galactose 1-phosphate | cytosol_0 | 2.7.1.6 | Latilactobacillus_curvatus_ELA204023__testmultiplegenomes.RAST.CDS.1877 | -
UTP alpha D galactose 1 phosphate uridylyltransferase | UTP + D-Galactose 1-phosphate => PPi + UDP-galactose | cytosol_0 | 2.7.7.10 | Latilactobacillus_curvatus_ELA204023__testmultiplegenomes.RAST.CDS.1870 | -